One subsystem of Gut microbiome atlas model msp_0244, a genome-scale metabolic model of [Ruminococcus] sp. CAG:60 / Blautia sp. 2789STDY5608836 (metagenomic species pangenome msp_0244): 5 reactions.
The model file names no subsystems; reactions are grouped by the subsystem or pathway that their identifiers have in BiGG, VMH, KEGG or MetaCyc, so a group may be only a fragment of its pathway.

- H2O + 5-Amino-6--5-phosphoribitylaminouracil → Phosphate + H+ + 4--1-D-Ribitylamino-5-aminouracil in the cytosol. pyrimidine phosphatase (EC 3.1.3.-), no gene assigned.
- AMP + FMN → H2O + FAD in the cytosol. FAD nucleotidohydrolase (EC 3.6.1.9, 3.6.1.18), no gene assigned.
- ATP + FMN → PPi + FAD in the cytosol. ATP:FMN adenylyltransferase (EC 2.7.7.2), no gene assigned.
- H2O + FMN → Phosphate + H+ + Riboflavin in the cytosol. Riboflavin-5-phosphate phosphohydrolase (acid optimum) (EC 3.1.3.2), no gene assigned.
- ATP + Riboflavin → ADP + FMN in the cytosol. ATP:riboflavin 5'-phosphotransferase (EC 2.7.1.26), no gene assigned.

Subsystem: Riboflavin metabolism